One subsystem of Supplementary File 1_model (mcemmsi/System-Biology-Modelling), a genome-scale metabolic model of Acetivibrio thermocellus ATCC 27405: 6 reactions and 6 genes.

reaction | equation | compartment | EC | gene rule | PMID
UTP-glucose-1-phosphateuridylyltransferase | D-Glucose 1-phosphate + H+ + UTP C9H11N2O15P3 <=> Diphosphate + UDPglucose | cytosol | 2.7.7.9 | galU | -
UDPglucose4-epimerase | UDPglucose <=> UDPgalactose | cytosol | 5.1.3.2 | galE | -
UDPglucose6-dehydrogenase | H2O + 2 Nicotinamide adenine dinucleotide + UDPglucose <=> 3 H+ + 2 Nicotinamide adenine dinucleotide - reduced + UDP-D-glucuronate | cytosol | 1.1.1.22 | CTHE_RS07025 | -
glucose-1-phosphatethymidylyltransferase | DTTP C10H13N2O14P3 + D-Glucose 1-phosphate + H+ => DTDPglucose + Diphosphate | cytosol | 2.7.7.33 | rfbF | -
dTDPglucose4,6-dehydratase | DTDPglucose => DTDP-4-dehydro-6-deoxy-D-glucose + H2O | cytosol | 4.2.1.46 | CTHE_RS05635 | -
dTDP-4-dehydrorhamnose3,5-epimerase | DTDP-4-dehydro-6-deoxy-D-glucose => DTDP-4-dehydro-6-deoxy-L-mannose | cytosol | 5.1.3.13 | rfbC or rfbC | -

Subsystem: Nucleotide Sugar Metabolism